One subsystem of Generic genome-scale metabolic model of Homo sapiens (QuantitativeBiology/ai-hackathon-humangem), a genome-scale metabolic model of Homo sapiens: 48 reactions and 11 genes (part 2 of 2).

reaction | equation | compartment | EC | gene rule | PMID
1-acylglycerol-3P-LD-PS pool (liver tissue) formation | 0.0005 1-acylglycerol-3P-10,13,16,19-doco + 0.0005 1-acylglycerol-3P-10,13,16-docosa + 0.0005 1-acylglycerol-3P-10-heptade + 0.0005 1-acylglycerol-3P-11,14,17-eico + 0.0005 1-acylglycerol-3P-11,14-eicosa + 0.0005 1-acylglycerol-3P-11-docose + 0.0005 1-acylglycerol-3P-11-eico + 0.0005 1-acylglycerol-3P-12,15,18,21-tetra + 0.0005 1-acylglycerol-3P-13,16,19-doco + 0.0005 1-acylglycerol-3P-13,16-docosa + 0.0005 1-acylglycerol-3P-13-docose + 0.0005 1-acylglycerol-3P-13-eicose + 0.0005 1-acylglycerol-3P-13-octade + 0.0005 1-acylglycerol-3P-15-tetra + 0.0931 1-acylglycerol-3P-4,7,10,13,16,19-doco + 0.0055 1-acylglycerol-3P-4,7,10,13,16-docosa + 0.0286 1-acylglycerol-3P-5,8,11,14,17-eico + 0.0005 1-acylglycerol-3P-5,8,11-eico + 0.0005 1-acylglycerol-3P-5-tetrade + 0.0005 1-acylglycerol-3P-6,9,12,15,18,21-tetra + 0.0005 1-acylglycerol-3P-6,9,12,15,18-tetraco + 0.0025 1-acylglycerol-3P-6,9,12,15-octa + 0.0005 1-acylglycerol-3P-6,9-octa + 0.0329 1-acylglycerol-3P-7,10,13,16,19-docosa + 0.0043 1-acylglycerol-3P-7,10,13,16-docosa + 0.0058 1-acylglycerol-3P-7-hexade + 0.0005 1-acylglycerol-3P-7-octade + 0.0005 1-acylglycerol-3P-7-tetrade + 0.0174 1-acylglycerol-3P-8,11,14,17-eico + 0.0005 1-acylglycerol-3P-8,11-eico + 0.0005 1-acylglycerol-3P-9,12,15,18,21-tetra + 0.0005 1-acylglycerol-3P-9,12,15,18-tetraco + 0.0005 1-acylglycerol-3P-9-eicose + 0.0005 1-acylglycerol-3P-9-heptade + 0.0005 1-acylglycerol-3P-9-octade + 0.0005 1-acylglycerol-3P-9-tetrade + 0.2005 1-acylglycerol-3P-arach + 0.0131 1-acylglycerol-3P-cis-vac + 0.0089 1-acylglycerol-3P-dihomo-gamma + 0.0005 1-acylglycerol-3P-docosa + 0.0005 1-acylglycerol-3P-eico + 0.0011 1-acylglycerol-3P-gamma-lin + 0.0005 1-acylglycerol-3P-heneico + 0.0005 1-acylglycerol-3P-heptade + 0.0005 1-acylglycerol-3P-hexacosa + 0.0005 1-acylglycerol-3P-hexecose + 0.0005 1-acylglycerol-3P-laur + 0.0177 1-acylglycerol-3P-lin + 0.0035 1-acylglycerol-3P-linolen + 0.0055 1-acylglycerol-3P-myrist + 0.0005 1-acylglycerol-3P-nanode + 0.0323 1-acylglycerol-3P-ol + 0.0337 1-acylglycerol-3P-palm + 0.0005 1-acylglycerol-3P-palmn + 0.0005 1-acylglycerol-3P-pentade + 0.4731 1-acylglycerol-3P-stea + 0.0005 1-acylglycerol-3P-tetraco + 0.0005 1-acylglycerol-3P-trico + 0.0005 1-acylglycerol-3P-tridec => 1-acylglycerol-3P-LD-PS pool (liver tissue) | cytosol | - | - | 16137926
1-acylglycerol-3P-LD-PI pool (liver tissue) formation | 0.0005 1-acylglycerol-3P-10,13,16,19-doco + 0.0005 1-acylglycerol-3P-10,13,16-docosa + 0.0005 1-acylglycerol-3P-10-heptade + 0.0005 1-acylglycerol-3P-11,14,17-eico + 0.0005 1-acylglycerol-3P-11,14-eicosa + 0.0005 1-acylglycerol-3P-11-docose + 0.0005 1-acylglycerol-3P-11-eico + 0.0005 1-acylglycerol-3P-12,15,18,21-tetra + 0.0005 1-acylglycerol-3P-13,16,19-doco + 0.0005 1-acylglycerol-3P-13,16-docosa + 0.0005 1-acylglycerol-3P-13-docose + 0.0005 1-acylglycerol-3P-13-eicose + 0.0005 1-acylglycerol-3P-13-octade + 0.0005 1-acylglycerol-3P-15-tetra + 0.0269 1-acylglycerol-3P-4,7,10,13,16,19-doco + 0.0124 1-acylglycerol-3P-4,7,10,13,16-docosa + 0.0043 1-acylglycerol-3P-5,8,11,14,17-eico + 0.0005 1-acylglycerol-3P-5,8,11-eico + 0.0005 1-acylglycerol-3P-5-tetrade + 0.0005 1-acylglycerol-3P-6,9,12,15,18,21-tetra + 0.0005 1-acylglycerol-3P-6,9,12,15,18-tetraco + 0.0027 1-acylglycerol-3P-6,9,12,15-octa + 0.0005 1-acylglycerol-3P-6,9-octa + 0.0101 1-acylglycerol-3P-7,10,13,16,19-docosa + 0.0031 1-acylglycerol-3P-7,10,13,16-docosa + 0.0053 1-acylglycerol-3P-7-hexade + 0.0005 1-acylglycerol-3P-7-octade + 0.0005 1-acylglycerol-3P-7-tetrade + 0.0179 1-acylglycerol-3P-8,11,14,17-eico + 0.0005 1-acylglycerol-3P-8,11-eico + 0.0005 1-acylglycerol-3P-9,12,15,18,21-tetra + 0.0005 1-acylglycerol-3P-9,12,15,18-tetraco + 0.0005 1-acylglycerol-3P-9-eicose + 0.0005 1-acylglycerol-3P-9-heptade + 0.0005 1-acylglycerol-3P-9-octade + 0.0005 1-acylglycerol-3P-9-tetrade + 0.2118 1-acylglycerol-3P-arach + 0.0266 1-acylglycerol-3P-cis-vac + 0.0228 1-acylglycerol-3P-dihomo-gamma + 0.0005 1-acylglycerol-3P-docosa + 0.0005 1-acylglycerol-3P-eico + 0.0012 1-acylglycerol-3P-gamma-lin + 0.0005 1-acylglycerol-3P-heneico + 0.0005 1-acylglycerol-3P-heptade + 0.0005 1-acylglycerol-3P-hexacosa + 0.0005 1-acylglycerol-3P-hexecose + 0.0005 1-acylglycerol-3P-laur + 0.0678 1-acylglycerol-3P-lin + 0.0019 1-acylglycerol-3P-linolen + 0.0056 1-acylglycerol-3P-myrist + 0.0005 1-acylglycerol-3P-nanode + 0.136 1-acylglycerol-3P-ol + 0.0678 1-acylglycerol-3P-palm + 0.0005 1-acylglycerol-3P-palmn + 0.0005 1-acylglycerol-3P-pentade + 0.3553 1-acylglycerol-3P-stea + 0.0005 1-acylglycerol-3P-tetraco + 0.0005 1-acylglycerol-3P-trico + 0.0005 1-acylglycerol-3P-tridec => 1-acylglycerol-3P-LD-PI pool (liver tissue) | cytosol | - | - | 16137927
1-acylglycerol-3P-LD-SM pool (liver tissue) formation | 0.002 1-acylglycerol-3P-10,13,16,19-doco + 0.002 1-acylglycerol-3P-10,13,16-docosa + 0.002 1-acylglycerol-3P-10-heptade + 0.002 1-acylglycerol-3P-11,14,17-eico + 0.002 1-acylglycerol-3P-11,14-eicosa + 0.002 1-acylglycerol-3P-11-docose + 0.002 1-acylglycerol-3P-11-eico + 0.002 1-acylglycerol-3P-12,15,18,21-tetra + 0.002 1-acylglycerol-3P-13,16,19-doco + 0.002 1-acylglycerol-3P-13,16-docosa + 0.002 1-acylglycerol-3P-13-docose + 0.002 1-acylglycerol-3P-13-eicose + 0.002 1-acylglycerol-3P-13-octade + 0.002 1-acylglycerol-3P-15-tetra + 0.003 1-acylglycerol-3P-4,7,10,13,16,19-doco + 0.002 1-acylglycerol-3P-4,7,10,13,16-docosa + 0.0068 1-acylglycerol-3P-5,8,11,14,17-eico + 0.002 1-acylglycerol-3P-5,8,11-eico + 0.002 1-acylglycerol-3P-5-tetrade + 0.002 1-acylglycerol-3P-6,9,12,15,18,21-tetra + 0.002 1-acylglycerol-3P-6,9,12,15,18-tetraco + 0.002 1-acylglycerol-3P-6,9,12,15-octa + 0.002 1-acylglycerol-3P-6,9-octa + 0.002 1-acylglycerol-3P-7,10,13,16,19-docosa + 0.002 1-acylglycerol-3P-7,10,13,16-docosa + 0.0358 1-acylglycerol-3P-7-hexade + 0.002 1-acylglycerol-3P-7-octade + 0.002 1-acylglycerol-3P-7-tetrade + 0.002 1-acylglycerol-3P-8,11,14,17-eico + 0.002 1-acylglycerol-3P-8,11-eico + 0.002 1-acylglycerol-3P-9,12,15,18,21-tetra + 0.002 1-acylglycerol-3P-9,12,15,18-tetraco + 0.002 1-acylglycerol-3P-9-eicose + 0.002 1-acylglycerol-3P-9-heptade + 0.002 1-acylglycerol-3P-9-octade + 0.002 1-acylglycerol-3P-9-tetrade + 0.0136 1-acylglycerol-3P-arach + 0.0453 1-acylglycerol-3P-cis-vac + 0.002 1-acylglycerol-3P-dihomo-gamma + 0.002 1-acylglycerol-3P-docosa + 0.002 1-acylglycerol-3P-eico + 0.002 1-acylglycerol-3P-gamma-lin + 0.002 1-acylglycerol-3P-heneico + 0.002 1-acylglycerol-3P-heptade + 0.002 1-acylglycerol-3P-hexacosa + 0.002 1-acylglycerol-3P-hexecose + 0.002 1-acylglycerol-3P-laur + 0.025 1-acylglycerol-3P-lin + 0.0075 1-acylglycerol-3P-linolen + 0.011 1-acylglycerol-3P-myrist + 0.002 1-acylglycerol-3P-nanode + 0.061 1-acylglycerol-3P-ol + 0.557 1-acylglycerol-3P-palm + 0.002 1-acylglycerol-3P-palmn + 0.002 1-acylglycerol-3P-pentade + 0.138 1-acylglycerol-3P-stea + 0.002 1-acylglycerol-3P-tetraco + 0.002 1-acylglycerol-3P-trico + 0.002 1-acylglycerol-3P-tridec => 1-acylglycerol-3P-LD-SM pool (liver tissue) | cytosol | - | - | 16137928
1-acylglycerol-3P-bile-PC pool formation | 0.0001 1-acylglycerol-3P-10,13,16,19-doco + 0.0001 1-acylglycerol-3P-10,13,16-docosa + 0.0001 1-acylglycerol-3P-10-heptade + 0.0001 1-acylglycerol-3P-11,14,17-eico + 0.0001 1-acylglycerol-3P-11,14-eicosa + 0.0001 1-acylglycerol-3P-11-docose + 0.0001 1-acylglycerol-3P-11-eico + 0.0001 1-acylglycerol-3P-12,15,18,21-tetra + 0.0001 1-acylglycerol-3P-13,16,19-doco + 0.0001 1-acylglycerol-3P-13,16-docosa + 0.0001 1-acylglycerol-3P-13-docose + 0.0001 1-acylglycerol-3P-13-eicose + 0.0001 1-acylglycerol-3P-13-octade + 0.0001 1-acylglycerol-3P-15-tetra + 0.0081 1-acylglycerol-3P-4,7,10,13,16,19-doco + 0.0016 1-acylglycerol-3P-4,7,10,13,16-docosa + 0.0003 1-acylglycerol-3P-5,8,11,14,17-eico + 0.0001 1-acylglycerol-3P-5,8,11-eico + 0.0001 1-acylglycerol-3P-5-tetrade + 0.0001 1-acylglycerol-3P-6,9,12,15,18,21-tetra + 0.0001 1-acylglycerol-3P-6,9,12,15,18-tetraco + 0.0025 1-acylglycerol-3P-6,9,12,15-octa + 0.0001 1-acylglycerol-3P-6,9-octa + 0.0018 1-acylglycerol-3P-7,10,13,16,19-docosa + 0.0032 1-acylglycerol-3P-7,10,13,16-docosa + 0.0229 1-acylglycerol-3P-7-hexade + 0.0001 1-acylglycerol-3P-7-octade + 0.0001 1-acylglycerol-3P-7-tetrade + 0.0001 1-acylglycerol-3P-8,11,14,17-eico + 0.0001 1-acylglycerol-3P-8,11-eico + 0.0001 1-acylglycerol-3P-9,12,15,18,21-tetra + 0.0001 1-acylglycerol-3P-9,12,15,18-tetraco + 0.0001 1-acylglycerol-3P-9-eicose + 0.0001 1-acylglycerol-3P-9-heptade + 0.0001 1-acylglycerol-3P-9-octade + 0.0001 1-acylglycerol-3P-9-tetrade + 0.0521 1-acylglycerol-3P-arach + 0.0217 1-acylglycerol-3P-cis-vac + 0.0023 1-acylglycerol-3P-dihomo-gamma + 0.0001 1-acylglycerol-3P-docosa + 0.0001 1-acylglycerol-3P-eico + 0.003 1-acylglycerol-3P-gamma-lin + 0.0001 1-acylglycerol-3P-heneico + 0.0001 1-acylglycerol-3P-heptade + 0.0001 1-acylglycerol-3P-hexacosa + 0.0001 1-acylglycerol-3P-hexecose + 0.0001 1-acylglycerol-3P-laur + 0.281 1-acylglycerol-3P-lin + 0.0119 1-acylglycerol-3P-linolen + 0.0024 1-acylglycerol-3P-myrist + 0.0001 1-acylglycerol-3P-nanode + 0.4226 1-acylglycerol-3P-ol + 0.12 1-acylglycerol-3P-palm + 0.0001 1-acylglycerol-3P-palmn + 0.0001 1-acylglycerol-3P-pentade + 0.0384 1-acylglycerol-3P-stea + 0.0001 1-acylglycerol-3P-tetraco + 0.0001 1-acylglycerol-3P-trico + 0.0001 1-acylglycerol-3P-tridec => 1-acylglycerol-3P-bile-PC pool | cytosol | - | - | 3111757
acyl-CoA pool formation and breakdown | acyl-CoA pool <=> 0.0004 (10Z)-heptadecenoyl-CoA + 0.0004 (11Z)-docosenoyl-CoA + 0.0004 (11Z)-eicosenoyl-CoA + 0.0004 (11Z,14Z)-eicosadienoyl-CoA + 0.0004 (11Z,14Z,17Z)-eicosatrienoyl-CoA + 0.0004 (13Z)-docosenoyl-CoA + 0.0004 (13Z)-eicosenoyl-CoA + 0.0004 (13Z)-octadecenoyl-CoA + 0.0004 (13Z,16Z)-docosadienoyl-CoA + 0.0004 (15Z)-tetracosenoyl-CoA + 0.0038 (4Z,7Z,10Z,13Z,16Z)-docosapentaenoyl-CoA + 0.0278 (4Z,7Z,10Z,13Z,16Z,19Z)-docosahexaenoyl-CoA + 0.0004 (5Z,8Z,11Z)-eicosatrienoyl-CoA + 0.0116 (5Z,8Z,11Z,14Z,17Z)-eicosapentaenoyl-CoA + 0.0004 (6Z,9Z)-octadecadienoyl-CoA + 0.0025 (6Z,9Z,12Z,15Z)-octadecatetraenoyl-CoA + 0.0004 (6Z,9Z,12Z,15Z,18Z)-tetracosapentaenoyl-CoA + 0.0004 (6Z,9Z,12Z,15Z,18Z,21Z)-tetracosahexaenoyl-CoA + 0.0004 (7Z)-octadecenoyl-CoA + 0.0004 (7Z)-tetradecenoyl-CoA + 0.0014 (7Z,10Z,13Z,16Z)-docosatetraenoyl-CoA + 0.0059 (7Z,10Z,13Z,16Z,19Z)-docosapentaenoyl-CoA + 0.0004 (8Z,11Z)-eicosadienoyl-CoA + 0.0115 (8Z,11Z,14Z,17Z)-eicosatetraenoyl-CoA + 0.0004 (9E)-octadecenoyl-CoA + 0.0004 (9E)-tetradecenoyl-CoA + 0.0004 (9Z,12Z,15Z,18Z)-tetracosatetraenoyl-CoA + 0.0004 (9Z,12Z,15Z,18Z,21Z)-tetracosapentaenoyl-CoA + 0.0004 10,13,16,19-docosatetraenoyl-CoA + 0.0004 10,13,16-docosatrienoyl-CoA + 0.0004 12,15,18,21-tetracosatetraenoyl-CoA + 0.0004 13,16,19-docosatrienoyl-CoA + 0.0004 5-tetradecenoyl-CoA + 0.0004 7-hexadecenoyl-CoA + 0.0004 9-eicosenoyl-CoA + 0.0004 9-heptadecenoyl-CoA + 0.1083 arachidonoyl-CoA + 0.025 cis-vaccenoyl-CoA + 0.0215 dihomo-gamma-linolenoyl-CoA + 0.0004 docosanoyl-CoA + 0.0004 eicosanoyl-CoA + 0.0029 gamma-linolenoyl-CoA + 0.0004 heneicosanoyl-CoA + 0.0004 heptadecanoyl-CoA + 0.0004 hexacosanoyl-CoA + 0.0004 hexacosenoyl-CoA + 0.0004 lauroyl-CoA + 0.0084 linolenoyl-CoA + 0.1915 linoleoyl-CoA + 0.0133 myristoyl-CoA + 0.0004 nonadecanoyl-CoA + 0.1545 oleoyl-CoA + 0.0219 palmitoleoyl-CoA + 0.222 palmitoyl-CoA + 0.0004 pentadecanoyl-CoA + 0.1498 stearoyl-CoA + 0.0004 tetracosanoyl-CoA + 0.0004 tricosanoyl-CoA + 0.0004 tridecanoyl-CoA | cytosol | - | - | -
acyl-CoA-CL pool (liver tissue) formation | 0.0001 (10Z)-heptadecenoyl-CoA + 0.0001 (11Z)-docosenoyl-CoA + 0.0001 (11Z)-eicosenoyl-CoA + 0.0001 (11Z,14Z)-eicosadienoyl-CoA + 0.0001 (11Z,14Z,17Z)-eicosatrienoyl-CoA + 0.0001 (13Z)-docosenoyl-CoA + 0.0001 (13Z)-eicosenoyl-CoA + 0.0001 (13Z)-octadecenoyl-CoA + 0.0001 (13Z,16Z)-docosadienoyl-CoA + 0.0001 (15Z)-tetracosenoyl-CoA + 0.0008 (4Z,7Z,10Z,13Z,16Z)-docosapentaenoyl-CoA + 0.0268 (4Z,7Z,10Z,13Z,16Z,19Z)-docosahexaenoyl-CoA + 0.0001 (5Z,8Z,11Z)-eicosatrienoyl-CoA + 0.0068 (5Z,8Z,11Z,14Z,17Z)-eicosapentaenoyl-CoA + 0.0001 (6Z,9Z)-octadecadienoyl-CoA + 0.0024 (6Z,9Z,12Z,15Z)-octadecatetraenoyl-CoA + 0.0001 (6Z,9Z,12Z,15Z,18Z)-tetracosapentaenoyl-CoA + 0.0001 (6Z,9Z,12Z,15Z,18Z,21Z)-tetracosahexaenoyl-CoA + 0.0001 (7Z)-octadecenoyl-CoA + 0.0001 (7Z)-tetradecenoyl-CoA + 0.0008 (7Z,10Z,13Z,16Z)-docosatetraenoyl-CoA + 0.0053 (7Z,10Z,13Z,16Z,19Z)-docosapentaenoyl-CoA + 0.0001 (8Z,11Z)-eicosadienoyl-CoA + 0.0001 (8Z,11Z,14Z,17Z)-eicosatetraenoyl-CoA + 0.0001 (9E)-octadecenoyl-CoA + 0.0001 (9E)-tetradecenoyl-CoA + 0.0001 (9Z,12Z,15Z,18Z)-tetracosatetraenoyl-CoA + 0.0001 (9Z,12Z,15Z,18Z,21Z)-tetracosapentaenoyl-CoA + 0.0001 10,13,16,19-docosatetraenoyl-CoA + 0.0001 10,13,16-docosatrienoyl-CoA + 0.0001 12,15,18,21-tetracosatetraenoyl-CoA + 0.0001 13,16,19-docosatrienoyl-CoA + 0.0001 5-tetradecenoyl-CoA + 0.0288 7-hexadecenoyl-CoA + 0.0001 9-eicosenoyl-CoA + 0.0001 9-heptadecenoyl-CoA + 0.0544 arachidonoyl-CoA + 0.0241 cis-vaccenoyl-CoA + 0.0091 dihomo-gamma-linolenoyl-CoA + 0.0001 docosanoyl-CoA + 0.0001 eicosanoyl-CoA + 0.0048 gamma-linolenoyl-CoA + 0.0001 heneicosanoyl-CoA + 0.0001 heptadecanoyl-CoA + 0.0001 hexacosanoyl-CoA + 0.0001 hexacosenoyl-CoA + 0.0001 lauroyl-CoA + 0.0031 linolenoyl-CoA + 0.16 linoleoyl-CoA + 0.0174 myristoyl-CoA + 0.0001 nonadecanoyl-CoA + 0.2632 oleoyl-CoA + 0.0001 palmitoleoyl-CoA + 0.27 palmitoyl-CoA + 0.0001 pentadecanoyl-CoA + 0.118 stearoyl-CoA + 0.0001 tetracosanoyl-CoA + 0.0001 tricosanoyl-CoA + 0.0001 tridecanoyl-CoA => acyl-CoA-CL pool (liver tissue) | cytosol | - | - | 1550861
acyl-CoA-LD-TG2 pool (liver tissue) formation | 0.0001 (10Z)-heptadecenoyl-CoA + 0.0001 (11Z)-docosenoyl-CoA + 0.0001 (11Z)-eicosenoyl-CoA + 0.0001 (11Z,14Z)-eicosadienoyl-CoA + 0.0001 (11Z,14Z,17Z)-eicosatrienoyl-CoA + 0.0001 (13Z)-docosenoyl-CoA + 0.0001 (13Z)-eicosenoyl-CoA + 0.0001 (13Z)-octadecenoyl-CoA + 0.0001 (13Z,16Z)-docosadienoyl-CoA + 0.0001 (15Z)-tetracosenoyl-CoA + 0.0016 (4Z,7Z,10Z,13Z,16Z)-docosapentaenoyl-CoA + 0.0081 (4Z,7Z,10Z,13Z,16Z,19Z)-docosahexaenoyl-CoA + 0.0001 (5Z,8Z,11Z)-eicosatrienoyl-CoA + 0.0003 (5Z,8Z,11Z,14Z,17Z)-eicosapentaenoyl-CoA + 0.0001 (6Z,9Z)-octadecadienoyl-CoA + 0.0025 (6Z,9Z,12Z,15Z)-octadecatetraenoyl-CoA + 0.0001 (6Z,9Z,12Z,15Z,18Z)-tetracosapentaenoyl-CoA + 0.0001 (6Z,9Z,12Z,15Z,18Z,21Z)-tetracosahexaenoyl-CoA + 0.0001 (7Z)-octadecenoyl-CoA + 0.0001 (7Z)-tetradecenoyl-CoA + 0.0032 (7Z,10Z,13Z,16Z)-docosatetraenoyl-CoA + 0.0018 (7Z,10Z,13Z,16Z,19Z)-docosapentaenoyl-CoA + 0.0001 (8Z,11Z)-eicosadienoyl-CoA + 0.0001 (8Z,11Z,14Z,17Z)-eicosatetraenoyl-CoA + 0.0001 (9E)-octadecenoyl-CoA + 0.0001 (9E)-tetradecenoyl-CoA + 0.0001 (9Z,12Z,15Z,18Z)-tetracosatetraenoyl-CoA + 0.0001 (9Z,12Z,15Z,18Z,21Z)-tetracosapentaenoyl-CoA + 0.0001 10,13,16,19-docosatetraenoyl-CoA + 0.0001 10,13,16-docosatrienoyl-CoA + 0.0001 12,15,18,21-tetracosatetraenoyl-CoA + 0.0001 13,16,19-docosatrienoyl-CoA + 0.0001 5-tetradecenoyl-CoA + 0.0229 7-hexadecenoyl-CoA + 0.0001 9-eicosenoyl-CoA + 0.0001 9-heptadecenoyl-CoA + 0.0521 arachidonoyl-CoA + 0.0217 cis-vaccenoyl-CoA + 0.0023 dihomo-gamma-linolenoyl-CoA + 0.0001 docosanoyl-CoA + 0.0001 eicosanoyl-CoA + 0.003 gamma-linolenoyl-CoA + 0.0001 heneicosanoyl-CoA + 0.0001 heptadecanoyl-CoA + 0.0001 hexacosanoyl-CoA + 0.0001 hexacosenoyl-CoA + 0.0001 lauroyl-CoA + 0.0119 linolenoyl-CoA + 0.281 linoleoyl-CoA + 0.0024 myristoyl-CoA + 0.0001 nonadecanoyl-CoA + 0.4226 oleoyl-CoA + 0.0001 palmitoleoyl-CoA + 0.12 palmitoyl-CoA + 0.0001 pentadecanoyl-CoA + 0.0384 stearoyl-CoA + 0.0001 tetracosanoyl-CoA + 0.0001 tricosanoyl-CoA + 0.0001 tridecanoyl-CoA => acyl-CoA-LD-TG2 pool (liver tissue) | cytosol | - | - | 16137923
acyl-CoA-LD-TG3 pool (liver tissue) formation | 0.0001 (10Z)-heptadecenoyl-CoA + 0.0001 (11Z)-docosenoyl-CoA + 0.0001 (11Z)-eicosenoyl-CoA + 0.0001 (11Z,14Z)-eicosadienoyl-CoA + 0.0001 (11Z,14Z,17Z)-eicosatrienoyl-CoA + 0.0001 (13Z)-docosenoyl-CoA + 0.0001 (13Z)-eicosenoyl-CoA + 0.0001 (13Z)-octadecenoyl-CoA + 0.0001 (13Z,16Z)-docosadienoyl-CoA + 0.0001 (15Z)-tetracosenoyl-CoA + 0.0011 (4Z,7Z,10Z,13Z,16Z)-docosapentaenoyl-CoA + 0.0221 (4Z,7Z,10Z,13Z,16Z,19Z)-docosahexaenoyl-CoA + 0.0001 (5Z,8Z,11Z)-eicosatrienoyl-CoA + 0.0035 (5Z,8Z,11Z,14Z,17Z)-eicosapentaenoyl-CoA + 0.0001 (6Z,9Z)-octadecadienoyl-CoA + 0.0026 (6Z,9Z,12Z,15Z)-octadecatetraenoyl-CoA + 0.0001 (6Z,9Z,12Z,15Z,18Z)-tetracosapentaenoyl-CoA + 0.0001 (6Z,9Z,12Z,15Z,18Z,21Z)-tetracosahexaenoyl-CoA + 0.0001 (7Z)-octadecenoyl-CoA + 0.0001 (7Z)-tetradecenoyl-CoA + 0.0022 (7Z,10Z,13Z,16Z)-docosatetraenoyl-CoA + 0.0038 (7Z,10Z,13Z,16Z,19Z)-docosapentaenoyl-CoA + 0.0001 (8Z,11Z)-eicosadienoyl-CoA + 0.0001 (8Z,11Z,14Z,17Z)-eicosatetraenoyl-CoA + 0.0001 (9E)-octadecenoyl-CoA + 0.0001 (9E)-tetradecenoyl-CoA + 0.0001 (9Z,12Z,15Z,18Z)-tetracosatetraenoyl-CoA + 0.0001 (9Z,12Z,15Z,18Z,21Z)-tetracosapentaenoyl-CoA + 0.0001 10,13,16,19-docosatetraenoyl-CoA + 0.0001 10,13,16-docosatrienoyl-CoA + 0.0001 12,15,18,21-tetracosatetraenoyl-CoA + 0.0001 13,16,19-docosatrienoyl-CoA + 0.0001 5-tetradecenoyl-CoA + 0.014 7-hexadecenoyl-CoA + 0.0001 9-eicosenoyl-CoA + 0.0001 9-heptadecenoyl-CoA + 0.0264 arachidonoyl-CoA + 0.0194 cis-vaccenoyl-CoA + 0.0141 dihomo-gamma-linolenoyl-CoA + 0.0001 docosanoyl-CoA + 0.0001 eicosanoyl-CoA + 0.0081 gamma-linolenoyl-CoA + 0.0001 heneicosanoyl-CoA + 0.0001 heptadecanoyl-CoA + 0.0001 hexacosanoyl-CoA + 0.0001 hexacosenoyl-CoA + 0.0001 lauroyl-CoA + 0.0023 linolenoyl-CoA + 0.278 linoleoyl-CoA + 0.003 myristoyl-CoA + 0.0001 nonadecanoyl-CoA + 0.4519 oleoyl-CoA + 0.0001 palmitoleoyl-CoA + 0.0849 palmitoyl-CoA + 0.0001 pentadecanoyl-CoA + 0.0584 stearoyl-CoA + 0.0001 tetracosanoyl-CoA + 0.0001 tricosanoyl-CoA + 0.0001 tridecanoyl-CoA => acyl-CoA-LD-TG3 pool (liver tissue) | cytosol | - | - | 16137924
acyl-CoA-LD-PC pool (liver tissue) formation | 0.0005 (10Z)-heptadecenoyl-CoA + 0.0005 (11Z)-docosenoyl-CoA + 0.0005 (11Z)-eicosenoyl-CoA + 0.0005 (11Z,14Z)-eicosadienoyl-CoA + 0.0005 (11Z,14Z,17Z)-eicosatrienoyl-CoA + 0.0005 (13Z)-docosenoyl-CoA + 0.0005 (13Z)-eicosenoyl-CoA + 0.0005 (13Z)-octadecenoyl-CoA + 0.0005 (13Z,16Z)-docosadienoyl-CoA + 0.0005 (15Z)-tetracosenoyl-CoA + 0.0039 (4Z,7Z,10Z,13Z,16Z)-docosapentaenoyl-CoA + 0.0252 (4Z,7Z,10Z,13Z,16Z,19Z)-docosahexaenoyl-CoA + 0.0005 (5Z,8Z,11Z)-eicosatrienoyl-CoA + 0.0109 (5Z,8Z,11Z,14Z,17Z)-eicosapentaenoyl-CoA + 0.0005 (6Z,9Z)-octadecadienoyl-CoA + 0.0026 (6Z,9Z,12Z,15Z)-octadecatetraenoyl-CoA + 0.0005 (6Z,9Z,12Z,15Z,18Z)-tetracosapentaenoyl-CoA + 0.0005 (6Z,9Z,12Z,15Z,18Z,21Z)-tetracosahexaenoyl-CoA + 0.0005 (7Z)-octadecenoyl-CoA + 0.0005 (7Z)-tetradecenoyl-CoA + 0.0011 (7Z,10Z,13Z,16Z)-docosatetraenoyl-CoA + 0.0056 (7Z,10Z,13Z,16Z,19Z)-docosapentaenoyl-CoA + 0.0005 (8Z,11Z)-eicosadienoyl-CoA + 0.0178 (8Z,11Z,14Z,17Z)-eicosatetraenoyl-CoA + 0.0005 (9E)-octadecenoyl-CoA + 0.0005 (9E)-tetradecenoyl-CoA + 0.0005 (9Z,12Z,15Z,18Z)-tetracosatetraenoyl-CoA + 0.0005 (9Z,12Z,15Z,18Z,21Z)-tetracosapentaenoyl-CoA + 0.0005 10,13,16,19-docosatetraenoyl-CoA + 0.0005 10,13,16-docosatrienoyl-CoA + 0.0005 12,15,18,21-tetracosatetraenoyl-CoA + 0.0005 13,16,19-docosatrienoyl-CoA + 0.0005 5-tetradecenoyl-CoA + 0.0105 7-hexadecenoyl-CoA + 0.0005 9-eicosenoyl-CoA + 0.0005 9-heptadecenoyl-CoA + 0.0709 arachidonoyl-CoA + 0.0271 cis-vaccenoyl-CoA + 0.0228 dihomo-gamma-linolenoyl-CoA + 0.0005 docosanoyl-CoA + 0.0005 eicosanoyl-CoA + 0.0036 gamma-linolenoyl-CoA + 0.0005 heneicosanoyl-CoA + 0.0005 heptadecanoyl-CoA + 0.0005 hexacosanoyl-CoA + 0.0005 hexacosenoyl-CoA + 0.0005 lauroyl-CoA + 0.0047 linolenoyl-CoA + 0.2479 linoleoyl-CoA + 0.0054 myristoyl-CoA + 0.0005 nonadecanoyl-CoA + 0.1143 oleoyl-CoA + 0.0005 palmitoleoyl-CoA + 0.2781 palmitoyl-CoA + 0.0005 pentadecanoyl-CoA + 0.1271 stearoyl-CoA + 0.0005 tetracosanoyl-CoA + 0.0005 tricosanoyl-CoA + 0.0005 tridecanoyl-CoA => acyl-CoA-LD-PC pool (liver tissue) | cytosol | - | - | 16137925
acyl-CoA-LD-PE pool (liver tissue) formation | 0.0005 (10Z)-heptadecenoyl-CoA + 0.0005 (11Z)-docosenoyl-CoA + 0.0005 (11Z)-eicosenoyl-CoA + 0.0005 (11Z,14Z)-eicosadienoyl-CoA + 0.0005 (11Z,14Z,17Z)-eicosatrienoyl-CoA + 0.0005 (13Z)-docosenoyl-CoA + 0.0005 (13Z)-eicosenoyl-CoA + 0.0005 (13Z)-octadecenoyl-CoA + 0.0005 (13Z,16Z)-docosadienoyl-CoA + 0.0005 (15Z)-tetracosenoyl-CoA + 0.0052 (4Z,7Z,10Z,13Z,16Z)-docosapentaenoyl-CoA + 0.0459 (4Z,7Z,10Z,13Z,16Z,19Z)-docosahexaenoyl-CoA + 0.0005 (5Z,8Z,11Z)-eicosatrienoyl-CoA + 0.0221 (5Z,8Z,11Z,14Z,17Z)-eicosapentaenoyl-CoA + 0.0005 (6Z,9Z)-octadecadienoyl-CoA + 0.0025 (6Z,9Z,12Z,15Z)-octadecatetraenoyl-CoA + 0.0005 (6Z,9Z,12Z,15Z,18Z)-tetracosapentaenoyl-CoA + 0.0005 (6Z,9Z,12Z,15Z,18Z,21Z)-tetracosahexaenoyl-CoA + 0.0005 (7Z)-octadecenoyl-CoA + 0.0005 (7Z)-tetradecenoyl-CoA + 0.0007 (7Z,10Z,13Z,16Z)-docosatetraenoyl-CoA + 0.0067 (7Z,10Z,13Z,16Z,19Z)-docosapentaenoyl-CoA + 0.0005 (8Z,11Z)-eicosadienoyl-CoA + 0.0163 (8Z,11Z,14Z,17Z)-eicosatetraenoyl-CoA + 0.0005 (9E)-octadecenoyl-CoA + 0.0005 (9E)-tetradecenoyl-CoA + 0.0005 (9Z,12Z,15Z,18Z)-tetracosatetraenoyl-CoA + 0.0005 (9Z,12Z,15Z,18Z,21Z)-tetracosapentaenoyl-CoA + 0.0005 10,13,16,19-docosatetraenoyl-CoA + 0.0005 10,13,16-docosatrienoyl-CoA + 0.0005 12,15,18,21-tetracosatetraenoyl-CoA + 0.0005 13,16,19-docosatrienoyl-CoA + 0.0005 5-tetradecenoyl-CoA + 0.0327 7-hexadecenoyl-CoA + 0.0005 9-eicosenoyl-CoA + 0.0005 9-heptadecenoyl-CoA + 0.2125 arachidonoyl-CoA + 0.0285 cis-vaccenoyl-CoA + 0.0411 dihomo-gamma-linolenoyl-CoA + 0.0005 docosanoyl-CoA + 0.0005 eicosanoyl-CoA + 0.0011 gamma-linolenoyl-CoA + 0.0005 heneicosanoyl-CoA + 0.0005 heptadecanoyl-CoA + 0.0005 hexacosanoyl-CoA + 0.0005 hexacosenoyl-CoA + 0.0005 lauroyl-CoA + 0.0166 linolenoyl-CoA + 0.1312 linoleoyl-CoA + 0.0319 myristoyl-CoA + 0.0005 nonadecanoyl-CoA + 0.0619 oleoyl-CoA + 0.0005 palmitoleoyl-CoA + 0.1243 palmitoyl-CoA + 0.0005 pentadecanoyl-CoA + 0.1983 stearoyl-CoA + 0.0005 tetracosanoyl-CoA + 0.0005 tricosanoyl-CoA + 0.0005 tridecanoyl-CoA => acyl-CoA-LD-PE pool (liver tissue) | cytosol | - | - | 16137926
acyl-CoA-LD-PS pool (liver tissue) formation | 0.0005 (10Z)-heptadecenoyl-CoA + 0.0005 (11Z)-docosenoyl-CoA + 0.0005 (11Z)-eicosenoyl-CoA + 0.0005 (11Z,14Z)-eicosadienoyl-CoA + 0.0005 (11Z,14Z,17Z)-eicosatrienoyl-CoA + 0.0005 (13Z)-docosenoyl-CoA + 0.0005 (13Z)-eicosenoyl-CoA + 0.0005 (13Z)-octadecenoyl-CoA + 0.0005 (13Z,16Z)-docosadienoyl-CoA + 0.0005 (15Z)-tetracosenoyl-CoA + 0.0055 (4Z,7Z,10Z,13Z,16Z)-docosapentaenoyl-CoA + 0.0931 (4Z,7Z,10Z,13Z,16Z,19Z)-docosahexaenoyl-CoA + 0.0005 (5Z,8Z,11Z)-eicosatrienoyl-CoA + 0.0286 (5Z,8Z,11Z,14Z,17Z)-eicosapentaenoyl-CoA + 0.0005 (6Z,9Z)-octadecadienoyl-CoA + 0.0025 (6Z,9Z,12Z,15Z)-octadecatetraenoyl-CoA + 0.0005 (6Z,9Z,12Z,15Z,18Z)-tetracosapentaenoyl-CoA + 0.0005 (6Z,9Z,12Z,15Z,18Z,21Z)-tetracosahexaenoyl-CoA + 0.0005 (7Z)-octadecenoyl-CoA + 0.0005 (7Z)-tetradecenoyl-CoA + 0.0043 (7Z,10Z,13Z,16Z)-docosatetraenoyl-CoA + 0.0329 (7Z,10Z,13Z,16Z,19Z)-docosapentaenoyl-CoA + 0.0005 (8Z,11Z)-eicosadienoyl-CoA + 0.0174 (8Z,11Z,14Z,17Z)-eicosatetraenoyl-CoA + 0.0005 (9E)-octadecenoyl-CoA + 0.0005 (9E)-tetradecenoyl-CoA + 0.0005 (9Z,12Z,15Z,18Z)-tetracosatetraenoyl-CoA + 0.0005 (9Z,12Z,15Z,18Z,21Z)-tetracosapentaenoyl-CoA + 0.0005 10,13,16,19-docosatetraenoyl-CoA + 0.0005 10,13,16-docosatrienoyl-CoA + 0.0005 12,15,18,21-tetracosatetraenoyl-CoA + 0.0005 13,16,19-docosatrienoyl-CoA + 0.0005 5-tetradecenoyl-CoA + 0.0058 7-hexadecenoyl-CoA + 0.0005 9-eicosenoyl-CoA + 0.0005 9-heptadecenoyl-CoA + 0.2005 arachidonoyl-CoA + 0.0131 cis-vaccenoyl-CoA + 0.0089 dihomo-gamma-linolenoyl-CoA + 0.0005 docosanoyl-CoA + 0.0005 eicosanoyl-CoA + 0.0011 gamma-linolenoyl-CoA + 0.0005 heneicosanoyl-CoA + 0.0005 heptadecanoyl-CoA + 0.0005 hexacosanoyl-CoA + 0.0005 hexacosenoyl-CoA + 0.0005 lauroyl-CoA + 0.0035 linolenoyl-CoA + 0.0177 linoleoyl-CoA + 0.0055 myristoyl-CoA + 0.0005 nonadecanoyl-CoA + 0.0323 oleoyl-CoA + 0.0005 palmitoleoyl-CoA + 0.0337 palmitoyl-CoA + 0.0005 pentadecanoyl-CoA + 0.4731 stearoyl-CoA + 0.0005 tetracosanoyl-CoA + 0.0005 tricosanoyl-CoA + 0.0005 tridecanoyl-CoA => acyl-CoA-LD-PS pool (liver tissue) | cytosol | - | - | 16137927
acyl-CoA-LD-PI pool (liver tissue) formation | 0.0005 (10Z)-heptadecenoyl-CoA + 0.0005 (11Z)-docosenoyl-CoA + 0.0005 (11Z)-eicosenoyl-CoA + 0.0005 (11Z,14Z)-eicosadienoyl-CoA + 0.0005 (11Z,14Z,17Z)-eicosatrienoyl-CoA + 0.0005 (13Z)-docosenoyl-CoA + 0.0005 (13Z)-eicosenoyl-CoA + 0.0005 (13Z)-octadecenoyl-CoA + 0.0005 (13Z,16Z)-docosadienoyl-CoA + 0.0005 (15Z)-tetracosenoyl-CoA + 0.0124 (4Z,7Z,10Z,13Z,16Z)-docosapentaenoyl-CoA + 0.0269 (4Z,7Z,10Z,13Z,16Z,19Z)-docosahexaenoyl-CoA + 0.0005 (5Z,8Z,11Z)-eicosatrienoyl-CoA + 0.0043 (5Z,8Z,11Z,14Z,17Z)-eicosapentaenoyl-CoA + 0.0005 (6Z,9Z)-octadecadienoyl-CoA + 0.0027 (6Z,9Z,12Z,15Z)-octadecatetraenoyl-CoA + 0.0005 (6Z,9Z,12Z,15Z,18Z)-tetracosapentaenoyl-CoA + 0.0005 (6Z,9Z,12Z,15Z,18Z,21Z)-tetracosahexaenoyl-CoA + 0.0005 (7Z)-octadecenoyl-CoA + 0.0005 (7Z)-tetradecenoyl-CoA + 0.0031 (7Z,10Z,13Z,16Z)-docosatetraenoyl-CoA + 0.0101 (7Z,10Z,13Z,16Z,19Z)-docosapentaenoyl-CoA + 0.0005 (8Z,11Z)-eicosadienoyl-CoA + 0.0179 (8Z,11Z,14Z,17Z)-eicosatetraenoyl-CoA + 0.0005 (9E)-octadecenoyl-CoA + 0.0005 (9E)-tetradecenoyl-CoA + 0.0005 (9Z,12Z,15Z,18Z)-tetracosatetraenoyl-CoA + 0.0005 (9Z,12Z,15Z,18Z,21Z)-tetracosapentaenoyl-CoA + 0.0005 10,13,16,19-docosatetraenoyl-CoA + 0.0005 10,13,16-docosatrienoyl-CoA + 0.0005 12,15,18,21-tetracosatetraenoyl-CoA + 0.0005 13,16,19-docosatrienoyl-CoA + 0.0005 5-tetradecenoyl-CoA + 0.0053 7-hexadecenoyl-CoA + 0.0005 9-eicosenoyl-CoA + 0.0005 9-heptadecenoyl-CoA + 0.2118 arachidonoyl-CoA + 0.0266 cis-vaccenoyl-CoA + 0.0228 dihomo-gamma-linolenoyl-CoA + 0.0005 docosanoyl-CoA + 0.0005 eicosanoyl-CoA + 0.0012 gamma-linolenoyl-CoA + 0.0005 heneicosanoyl-CoA + 0.0005 heptadecanoyl-CoA + 0.0005 hexacosanoyl-CoA + 0.0005 hexacosenoyl-CoA + 0.0005 lauroyl-CoA + 0.0019 linolenoyl-CoA + 0.0678 linoleoyl-CoA + 0.0056 myristoyl-CoA + 0.0005 nonadecanoyl-CoA + 0.136 oleoyl-CoA + 0.0005 palmitoleoyl-CoA + 0.0678 palmitoyl-CoA + 0.0005 pentadecanoyl-CoA + 0.3553 stearoyl-CoA + 0.0005 tetracosanoyl-CoA + 0.0005 tricosanoyl-CoA + 0.0005 tridecanoyl-CoA => acyl-CoA-LD-PI pool (liver tissue) | cytosol | - | - | 16137928
acyl-CoA-LD-SM pool (liver tissue) formation | 0.002 (10Z)-heptadecenoyl-CoA + 0.002 (11Z)-docosenoyl-CoA + 0.002 (11Z)-eicosenoyl-CoA + 0.002 (11Z,14Z)-eicosadienoyl-CoA + 0.002 (11Z,14Z,17Z)-eicosatrienoyl-CoA + 0.002 (13Z)-docosenoyl-CoA + 0.002 (13Z)-eicosenoyl-CoA + 0.002 (13Z)-octadecenoyl-CoA + 0.002 (13Z,16Z)-docosadienoyl-CoA + 0.002 (15Z)-tetracosenoyl-CoA + 0.002 (4Z,7Z,10Z,13Z,16Z)-docosapentaenoyl-CoA + 0.003 (4Z,7Z,10Z,13Z,16Z,19Z)-docosahexaenoyl-CoA + 0.002 (5Z,8Z,11Z)-eicosatrienoyl-CoA + 0.0068 (5Z,8Z,11Z,14Z,17Z)-eicosapentaenoyl-CoA + 0.002 (6Z,9Z)-octadecadienoyl-CoA + 0.002 (6Z,9Z,12Z,15Z)-octadecatetraenoyl-CoA + 0.002 (6Z,9Z,12Z,15Z,18Z)-tetracosapentaenoyl-CoA + 0.002 (6Z,9Z,12Z,15Z,18Z,21Z)-tetracosahexaenoyl-CoA + 0.002 (7Z)-octadecenoyl-CoA + 0.002 (7Z)-tetradecenoyl-CoA + 0.002 (7Z,10Z,13Z,16Z)-docosatetraenoyl-CoA + 0.002 (7Z,10Z,13Z,16Z,19Z)-docosapentaenoyl-CoA + 0.002 (8Z,11Z)-eicosadienoyl-CoA + 0.002 (8Z,11Z,14Z,17Z)-eicosatetraenoyl-CoA + 0.002 (9E)-octadecenoyl-CoA + 0.002 (9E)-tetradecenoyl-CoA + 0.002 (9Z,12Z,15Z,18Z)-tetracosatetraenoyl-CoA + 0.002 (9Z,12Z,15Z,18Z,21Z)-tetracosapentaenoyl-CoA + 0.002 10,13,16,19-docosatetraenoyl-CoA + 0.002 10,13,16-docosatrienoyl-CoA + 0.002 12,15,18,21-tetracosatetraenoyl-CoA + 0.002 13,16,19-docosatrienoyl-CoA + 0.002 5-tetradecenoyl-CoA + 0.0358 7-hexadecenoyl-CoA + 0.002 9-eicosenoyl-CoA + 0.002 9-heptadecenoyl-CoA + 0.0136 arachidonoyl-CoA + 0.0453 cis-vaccenoyl-CoA + 0.002 dihomo-gamma-linolenoyl-CoA + 0.002 docosanoyl-CoA + 0.002 eicosanoyl-CoA + 0.002 gamma-linolenoyl-CoA + 0.002 heneicosanoyl-CoA + 0.002 heptadecanoyl-CoA + 0.002 hexacosanoyl-CoA + 0.002 hexacosenoyl-CoA + 0.002 lauroyl-CoA + 0.0075 linolenoyl-CoA + 0.025 linoleoyl-CoA + 0.011 myristoyl-CoA + 0.002 nonadecanoyl-CoA + 0.061 oleoyl-CoA + 0.002 palmitoleoyl-CoA + 0.557 palmitoyl-CoA + 0.002 pentadecanoyl-CoA + 0.138 stearoyl-CoA + 0.002 tetracosanoyl-CoA + 0.002 tricosanoyl-CoA + 0.002 tridecanoyl-CoA => acyl-CoA-LD-SM pool (liver tissue) | cytosol | - | - | 16137929
acyl-CoA-bile-PC pool formation | 0.0001 (10Z)-heptadecenoyl-CoA + 0.0001 (11Z)-docosenoyl-CoA + 0.0001 (11Z)-eicosenoyl-CoA + 0.0001 (11Z,14Z)-eicosadienoyl-CoA + 0.0001 (11Z,14Z,17Z)-eicosatrienoyl-CoA + 0.0001 (13Z)-docosenoyl-CoA + 0.0001 (13Z)-eicosenoyl-CoA + 0.0001 (13Z)-octadecenoyl-CoA + 0.0001 (13Z,16Z)-docosadienoyl-CoA + 0.0001 (15Z)-tetracosenoyl-CoA + 0.0016 (4Z,7Z,10Z,13Z,16Z)-docosapentaenoyl-CoA + 0.0081 (4Z,7Z,10Z,13Z,16Z,19Z)-docosahexaenoyl-CoA + 0.0001 (5Z,8Z,11Z)-eicosatrienoyl-CoA + 0.0003 (5Z,8Z,11Z,14Z,17Z)-eicosapentaenoyl-CoA + 0.0001 (6Z,9Z)-octadecadienoyl-CoA + 0.0025 (6Z,9Z,12Z,15Z)-octadecatetraenoyl-CoA + 0.0001 (6Z,9Z,12Z,15Z,18Z)-tetracosapentaenoyl-CoA + 0.0001 (6Z,9Z,12Z,15Z,18Z,21Z)-tetracosahexaenoyl-CoA + 0.0001 (7Z)-octadecenoyl-CoA + 0.0001 (7Z)-tetradecenoyl-CoA + 0.0032 (7Z,10Z,13Z,16Z)-docosatetraenoyl-CoA + 0.0018 (7Z,10Z,13Z,16Z,19Z)-docosapentaenoyl-CoA + 0.0001 (8Z,11Z)-eicosadienoyl-CoA + 0.0001 (8Z,11Z,14Z,17Z)-eicosatetraenoyl-CoA + 0.0001 (9E)-octadecenoyl-CoA + 0.0001 (9E)-tetradecenoyl-CoA + 0.0001 (9Z,12Z,15Z,18Z)-tetracosatetraenoyl-CoA + 0.0001 (9Z,12Z,15Z,18Z,21Z)-tetracosapentaenoyl-CoA + 0.0001 10,13,16,19-docosatetraenoyl-CoA + 0.0001 10,13,16-docosatrienoyl-CoA + 0.0001 12,15,18,21-tetracosatetraenoyl-CoA + 0.0001 13,16,19-docosatrienoyl-CoA + 0.0001 5-tetradecenoyl-CoA + 0.0229 7-hexadecenoyl-CoA + 0.0001 9-eicosenoyl-CoA + 0.0001 9-heptadecenoyl-CoA + 0.0521 arachidonoyl-CoA + 0.0217 cis-vaccenoyl-CoA + 0.0023 dihomo-gamma-linolenoyl-CoA + 0.0001 docosanoyl-CoA + 0.0001 eicosanoyl-CoA + 0.003 gamma-linolenoyl-CoA + 0.0001 heneicosanoyl-CoA + 0.0001 heptadecanoyl-CoA + 0.0001 hexacosanoyl-CoA + 0.0001 hexacosenoyl-CoA + 0.0001 lauroyl-CoA + 0.0119 linolenoyl-CoA + 0.281 linoleoyl-CoA + 0.0024 myristoyl-CoA + 0.0001 nonadecanoyl-CoA + 0.4226 oleoyl-CoA + 0.0001 palmitoleoyl-CoA + 0.12 palmitoyl-CoA + 0.0001 pentadecanoyl-CoA + 0.0384 stearoyl-CoA + 0.0001 tetracosanoyl-CoA + 0.0001 tricosanoyl-CoA + 0.0001 tridecanoyl-CoA => acyl-CoA-bile-PC pool | cytosol | - | - | 3111757
cholesterol-ester pool formation and breakdown | cholesterol-ester pool <=> 0.0004 cholesterol-ester-10,13,16,19-docosa + 0.0004 cholesterol-ester-10,13,16-docosa + 0.0004 cholesterol-ester-10-hepta + 0.0004 cholesterol-ester-11,14,17-eico + 0.0004 cholesterol-ester-11,14-eicosa + 0.0004 cholesterol-ester-11-docose + 0.0004 cholesterol-ester-11-eico + 0.0004 cholesterol-ester-12,15,18,21-tetracosa + 0.0004 cholesterol-ester-13,16,19-doco + 0.0004 cholesterol-ester-13,16-docosa + 0.0004 cholesterol-ester-13-docose + 0.0004 cholesterol-ester-13-eicose + 0.0004 cholesterol-ester-13-octade + 0.0004 cholesterol-ester-15-tetra + 0.0278 cholesterol-ester-4,7,10,13,16,19-doco + 0.0038 cholesterol-ester-4,7,10,13,16-docosa + 0.0116 cholesteryl (5Z,8Z,11Z,14Z,17Z)-eicosapentaenoate + 0.0004 cholesterol-ester-5,8,11-eico + 0.0004 cholesterol-ester-5-tetra + 0.0004 cholesterol-ester-6,9,12,15,18,21-tetra + 0.0004 cholesterol-ester-6,9,12,15,18-tetraco + 0.0025 cholesterol-ester-6,9,12,15-octa + 0.0004 cholesterol-ester-6,9-octa + 0.0059 cholesterol-ester-7,10,13,16,19-docosa + 0.0014 cholesterol-ester-7,10,13,16-docosa + 0.0004 cholesterol-ester-7-hexa + 0.0004 cholesterol-ester-7-octade + 0.0004 cholesterol-ester-7-tetrade + 0.0115 cholesterol-ester-8,11,14,17-eico + 0.0004 cholesterol-ester-8,11-eico + 0.0004 cholesterol-ester-9,12,15,18,21-tetra + 0.0004 cholesterol-ester-9,12,15,18-tetraco + 0.0004 cholesterol-ester-9-eicose + 0.0004 cholesterol-ester-9-heptade + 0.0004 cholesterol-ester-9-octa + 0.0004 cholesterol-ester-9-tetrade + 0.1083 cholesterol-ester-arach + 0.025 cholesterol-ester-cis-vac + 0.0215 cholesterol-ester-dihomo-gamma + 0.0004 cholesterol-ester-docosa + 0.0004 cholesterol-ester-eico + 0.0029 cholesterol-ester-gamma-lin + 0.0004 cholesterol-ester-heneico + 0.0004 cholesterol-ester-hepta + 0.0004 cholesterol-ester-hexacosa + 0.0004 cholesterol-ester-hexecose + 0.0004 cholesterol-ester-laur + 0.1915 cholesterol-ester-lin + 0.0084 cholesterol-ester-linolen + 0.0133 cholesterol-ester-myrist + 0.0004 cholesterol-ester-nanode + 0.1545 cholesterol-ester-ol + 0.222 cholesterol-ester-palm + 0.0219 cholesterol-ester-palmn + 0.0004 cholesterol-ester-penta + 0.1498 cholesterol-ester-stea + 0.0004 cholesterol-ester-tetraco + 0.0004 cholesterol-ester-trico + 0.0004 cholesterol-ester-tridec | endoplasmic reticulum | - | - | -

Subsystem: Pool reactions